One subsystem of Path2Models BMID000000140430, a genome-scale metabolic model of Methylomicrobium alcaliphilum (strain DSM 19304 / NCIMB 14124 / VKM B-2133 / 20Z): 6 reactions and 10 genes.
The model assigns no subsystems; reactions are grouped by the KEGG pathway of their KEGG reaction, so a group may be only a fragment of its pathway. Arrows are two-way because the pipeline did not curate directions.

reaction | equation | compartment | EC | gene rule | PMID
alpha-D-Glucose 1-phosphate 1,6-phosphomutase | alpha-D-glucose 6-phosphate(2-) ⇌ alpha-D-glucose 1-phosphate(2-) | intracellular | 5.4.2.10, 5.4.2.2, 5.4.2.5, 5.4.2.6, 5.4.2.8 | MEALZ_0132 or MEALZ_1221 or MetaCyc_GJFB_135_MONOMER or MetaCyc_GJFB_1236_MONOMER | -
UTP:alpha-D-glucose-1-phosphate uridylyltransferase | H(+) + diphosphate(3-) + UDP-D-glucose(2-) ⇌ H(+) + UTP (3-) + alpha-D-glucose 1-phosphate(2-) | intracellular | 2.7.7.9 | MEALZ_2754 or MetaCyc_GJFB_2769_MONOMER | -
UDP-glucose:alpha-D-galactose-1-phosphate uridylyltransferase | alpha-D-galactose 1-phosphate(2-) + UDP-D-glucose(2-) ⇌ alpha-D-glucose 1-phosphate(2-) + UDP-alpha-D-galactose | intracellular | 2.7.7.12 | - | -
UDP-glucose 4-epimerase | UDP-D-glucose(2-) ⇌ UDP-alpha-D-galactose | intracellular | 5.1.3.2 | MEALZ_2758 or MetaCyc_GJFB_64_MONOMER or MetaCyc_GJFB_2773_MONOMER | -
ATP:alpha-D-glucose 6-phosphotransferase | H(+) + alpha-D-glucose 6-phosphate(2-) + ADP ⇌ ATP + alpha-D-glucose | intracellular | 2.7.1.1, 2.7.1.2 | MEALZ_0701 | -
alpha-D-Glucose 6-phosphate phosphohydrolase | H2O + alpha-D-glucose 6-phosphate(2-) ⇌ phosphate + alpha-D-glucose | intracellular | 3.1.3.9 | MEALZ_0701 | -

Genes: MEALZ_0132, MEALZ_1221, MetaCyc_GJFB_135_MONOMER, MetaCyc_GJFB_1236_MONOMER, MEALZ_0701, MEALZ_2754, MetaCyc_GJFB_2769_MONOMER, MEALZ_2758, MetaCyc_GJFB_64_MONOMER, MetaCyc_GJFB_2773_MONOMER

Subsystem: Galactose metabolism